A KEGG organism pathway
Organism: Achromobacter xylosoxidans NBRC 15126 = ATCC 27061 (Prokaryotes > Bacteria > Betaproteobacteria > Achromobacter)
Projected from a reference pathway through KEGG orthologs, so not all of it need apply to this organism.
Only part of this genome's gene assignments is listed here.

Reactions
- Fluorene => Fluoren-9-ol. Fluorene + Oxygen + NADH + H+ <=> Fluoren-9-ol + NAD+ + H2O (R05422, EC 1.14.12.12, 1.14.12.-). Catalysed by naphthalene 1,2-dioxygenase ferredoxin component: AX27061_0964.
- Fluorene => (+)-(3S,4R)-cis-3,4-Dihydroxy-3,4-dihydrofluorene. Fluorene + Oxygen + NADH + H+ <=> (+)-(3S,4R)-cis-3,4-Dihydroxy-3,4-dihydrofluorene + NAD+ (R05423, EC 1.14.12.12). Catalysed by naphthalene 1,2-dioxygenase ferredoxin component: AX27061_0964.
- Anthracene => Anthracene-cis-1,2-dihydrodiol. Anthracene + Oxygen + NADH + H+ <=> Anthracene-cis-1,2-dihydrodiol + NAD+ (R07704, EC 1.14.12.12). Catalysed by naphthalene 1,2-dioxygenase ferredoxin component: AX27061_0964.
- Benzo[a]pyrene => Benzo[a]pyrene-cis-9,10-dihydrodiol. Benzo[a]pyrene + Oxygen + NADH + H+ <=> Benzo[a]pyrene-cis-9,10-dihydrodiol + NAD+ (R09159, EC 1.14.12.12). Catalysed by naphthalene 1,2-dioxygenase ferredoxin component: AX27061_0964.

This pathway is Polycyclic aromatic hydrocarbon degradation - Achromobacter xylosoxidans NBRC 15126 = ATCC 27061.
KEGG pathway axn00624
Class: Metabolism > Xenobiotics biodegradation and metabolism
